One subsystem of AGORA2 Mobiluncus mulieris FB024 16, a genome-scale metabolic model of Mobiluncus mulieris FB024 16, version 2.01: 3 reactions and 2 genes.
Reactions are grouped by the subsystem they have in other AGORA2 strains.

- meso-2,6-Diaminoheptanedioate + H+ → CO2 + L-lysine in the cytoplasm. diaminopimelate decarboxylase (EC 4.1.1.20), encoded by HMPREF9278_RS07305.
- L-2-Amino-6-oxopimelate → H2O + H+ + 2,3,4,5-Tetrahydrodipicolinate in the cytoplasm. L-2-Amino-6-oxopimelate conversion to 2,3,4,5-Tetrahydrodipicolinate (spontaneous), no gene assigned.
- H2O + Succinyl-CoA + 2,3,4,5-Tetrahydrodipicolinate → CoA + N-Succinyl-2-L-amino-6-oxoheptanedioate in the cytoplasm. tetrahydrodipicolinate succinylase (EC 2.3.1.117), encoded by HMPREF9278_RS08155.

Genes: HMPREF9278_RS07305, HMPREF9278_RS08155

Subsystem: Lysine metabolism